One subsystem of 837.83 (emmamglass/PATHGENN), a genome-scale metabolic model of Porphyromonas gingivalis: 11 reactions and 13 genes.
The model file names no subsystems; reactions are grouped by the subsystem or pathway that their identifiers have in BiGG, VMH, KEGG or MetaCyc, so a group may be only a fragment of its pathway.
Gene identifiers with a prefix, such as elt:FGE20_03965, appear to be sequence matches in KEGG and can belong to other species.

- Phosphoenolpyruvate + 3-phosphoshikimate -> 5-O--1-Carboxyvinyl-3-phosphoshikimate + Phosphate in the cytosol. 3-Phosphoshikimate 1-Carboxyvinyltransferase (EC 2.5.1.19), encoded by elt:FGE20_03965 or pgi:PG_1944.
- 5-O--1-Carboxyvinyl-3-phosphoshikimate -> Chorismate + Phosphate in the cytosol. Chorismate Synthase (EC 4.2.3.5), encoded by pgi:PG_1314.
- L-Glutamine + Chorismate -> Anthranilate + Pyruvate + L-Glutamate + H+ in the cytosol. ANS (EC 4.1.3.27), encoded by sen:SACE_5354 or pgi:PG_0713.
- Anthranilate + PRPP -> N-5-phosphoribosyl-anthranilate + PPi + H+ in the cytosol. ANPRT (EC 2.4.2.18), encoded by daa:AKL17_1428.
- NH3 + Chorismate -> H2O + Pyruvate + H+ + Anthranilate in the cytosol. Chorismate Pyruvate-Lyase (Amino-Accepting; Anthranilate-Forming) (EC 4.1.3.27), encoded by sen:SACE_5354 or pgi:PG_0713.
- Chorismate -> Prephenate in the cytosol. Chorismate Mutase (EC 5.4.99.5), encoded by pgi:PG_0885.
- Pretyrosine + Oxaloacetate <-> Prephenate + L-Aspartate in the cytosol. L-arogenate:2-oxoglutarate aminotransferase (EC 2.6.1.57, 2.6.1.78), encoded by mdv:C5Q96_00430.
- Shikimate + NADP <-> NADPH + H+ + 3-Dehydroshikimate in the cytosol. Shikimate 5-Dehydrogenase (EC 1.1.1.25, 1.1.1.282), encoded by puv:PUV_21100 or pgi:PG_0978 or ptp:RCA23_c30470.
- 5-Dehydroquinate <-> 3-Dehydroshikimate + H2O in the cytosol. 3-DEHYDROQUINATE-DEHYDRATASE-RXN (EC 4.2.1.10), encoded by pgi:PG_1731 or puv:PUV_21100.
- H2O + Phosphoenolpyruvate + D-Erythrose4-phosphate -> DAHP + Phosphate in the cytosol. Phosphoenolpyruvate:D-Erythrose-4-Phosphate C-(1-Carboxyvinyl)Transferase (Phosphate Hydrolysing, 2-Carboxy-2-Oxoethyl-Forming) (EC 2.5.1.54, 4.1.2.15), no gene assigned.
- DAHP -> Phosphate + 5-Dehydroquinate in the cytosol. 3-Dehydroquinate-Synthase-Rxn.D (EC 4.2.3.4), encoded by pgi:PG_1247.

Subsystem: Phenylalanine, tyrosine and tryptophan biosynthesis